Glycine, serine and threonine metabolism in Lactiplantibacillus plantarum
Subsystem of Lactobacillus plantarum strain O2T60C (Tjmoutinho/Lactobacillus), a genome-scale metabolic model of Lactiplantibacillus plantarum. It holds 20 reactions and 28 genes.
The model file names no subsystems; reactions are grouped by the subsystem or pathway that their identifiers have in BiGG, VMH, KEGG or MetaCyc, so a group may be only a fragment of its pathway.

1. ATP:L-aspartate 4-phosphotransferase, EC 2.7.2.4
   ATP + L-Aspartate <=> ADP + 4-Phospho-L-aspartate  (cytosol)
   Genes: (1590_._479_._peg_._1394 or 1590_._479_._peg_._2106) or 1590_._479_._peg_._924

2. L-Aspartate-4-semialdehyde:NADP+ oxidoreductase (phosphorylating), EC 1.2.1.11
   NADPH + H+ + 4-Phospho-L-aspartate => NADP + Phosphate + L-Aspartate4-semialdehyde  (cytosol)
   Genes: 1590_._479_._peg_._1621 or 1590_._479_._peg_._1621

3. L-Homoserine:NAD+ oxidoreductase, EC 1.1.1.3
   NAD + L-Homoserine <=> NADH + H+ + L-Aspartate4-semialdehyde  (cytosol)
   Genes: (1590_._479_._peg_._1591 or 1590_._479_._peg_._1900) or (1590_._479_._peg_._1591 or 1590_._479_._peg_._1900)

4. L-Homoserine:NADP+ oxidoreductase, EC 1.1.1.3
   NADP + L-Homoserine <=> NADPH + H+ + L-Aspartate4-semialdehyde  (cytosol)
   Genes: (1590_._479_._peg_._1591 or 1590_._479_._peg_._1900) or (1590_._479_._peg_._1591 or 1590_._479_._peg_._1900)

5. ATP:(R)-glycerate 3-phosphotransferase, EC 2.7.1.31
   ATP + Glycerate <=> ADP + H+ + 3-Phosphoglycerate  (cytosol)
   Genes: 1590_._479_._peg_._2703 or 1590_._479_._peg_._369

6. 3-Phospho-D-glycerate:NAD+ 2-oxidoreductase, EC 1.1.1.95
   NAD + 3-Phosphoglycerate <=> NADH + H+ + 3-Phosphonooxypyruvate  (cytosol)
   Genes: 1590_._479_._peg_._2905 or 1590_._479_._peg_._787

7. 3-Phosphoserine:2-oxoglutarate aminotransferase, EC 2.6.1.52
   2-Oxoglutarate + phosphoserine <=> L-Glutamate + 3-Phosphonooxypyruvate  (cytosol)
   Genes: 1590_._479_._peg_._2906

8. D-Glycerate:NADP+ 2-oxidoreductase, EC 1.1.1.79, 1.1.1.81
   NADP + Glycerate <=> NADPH + H+ + Hydroxypyruvate  (cytosol)
   Genes: 1590_._479_._peg_._1196 or 1590_._479_._peg_._1196

9. D-Glycerate:NAD+ 2-oxidoreductase, EC 1.1.1.26, 1.1.1.29, 1.1.1.81
   NAD + Glycerate <=> NADH + H+ + Hydroxypyruvate  (cytosol)
   Genes: 1590_._479_._peg_._1196 or 1590_._479_._peg_._1196 or 1590_._479_._peg_._1196

10. ATP:L-homoserine O-phosphotransferase, EC 2.7.1.39
   ATP + L-Homoserine <=> ADP + H+ + O-Phospho-L-homoserine  (cytosol)
   Genes: 1590_._479_._peg_._1901

11. O-phospho-L-homoserine phosphate-lyase (adding water;L-threonine-forming), EC 4.2.3.1, 4.2.99.2
   H2O + O-Phospho-L-homoserine => Phosphate + L-Threonine  (cytosol)
   Genes: 1590_._479_._peg_._598

12. rxn12191, EC 1.1.1.-, 1.1.1.1
   NADP + Choline <=> NADPH + H+ + Betaine aldehyde  (cytosol)
   Genes: 1590_._479_._peg_._1748 or 1590_._479_._peg_._1850 or 1590_._479_._peg_._2976 or 1590_._479_._peg_._524 or 1590_._479_._peg_._91

13. choline dehydrogenase, EC 1.1.1.1
   NAD + Choline <=> NADH + H+ + Betaine aldehyde  (cytosol)
   Genes: 1590_._479_._peg_._1748 or 1590_._479_._peg_._1850 or 1590_._479_._peg_._2976 or 1590_._479_._peg_._524 or 1590_._479_._peg_._91

14. L-cystathionine cysteine-lyase (deaminating; 2-oxobutanoate-forming), EC 4.4.1.1
   H2O + Cystathionine => NH3 + L-Cysteine + 2-Oxobutyrate  (cytosol)
   Genes: 1590_._479_._peg_._1776

15. L-serine hydro-lyase (adding hydrogen sulfide, L-cysteine-forming), EC 4.2.1.22
   L-Serine + H+ + H2S <=> H2O + L-Cysteine  (cytosol)
   Genes: 1590_._479_._peg_._1777

16. D-serine ammonia-lyase, EC 4.3.1.18
   D-Serine => NH3 + Pyruvate  (cytosol)
   Genes: 1590_._479_._peg_._775

17. L-serine ammonia-lyase, EC 4.2.1.13, 4.3.1.17, 4.3.1.19
   L-Serine => NH3 + Pyruvate  (cytosol)
   Genes: 1590_._479_._peg_._898 and 1590_._479_._peg_._899

18. 5,10-Methylenetetrahydrofolate:glycine hydroxymethyltransferase, EC 2.1.2.1
   H2O + Glycine + 5-10-Methylenetetrahydrofolate <=> L-Serine + Tetrahydrofolate  (cytosol)
   Genes: 1590_._479_._peg_._1456

19. L-serine hydro-lyase [adding 1-C-(indol-3-yl)glycerol 3-phosphate; L-tryptophan and glyceraldehyde-3-phosphate-forming], EC 4.2.1.20
   L-Serine + Indoleglycerol phosphate => H2O + L-Tryptophan + Glyceraldehyde3-phosphate  (cytosol)
   Genes: 1590_._479_._peg_._1740 and 1590_._479_._peg_._1741

20. S-aminomethyldihydrolipoylprotein:(6S)-tetrahydrofolate aminomethyltransferase (ammonia-forming), EC 2.1.2.10
   Tetrahydrofolate + S-Aminomethyldihydrolipoylprotein => NH3 + 5-10-Methylenetetrahydrofolate + Dihydrolipolprotein  (cytosol)
   Genes: 1590_._479_._peg_._564